# Lysine degradation - Acinetobacter baumannii ZW85-1
KEGG pathway abaz00310
Organism: Acinetobacter baumannii ZW85-1 (Prokaryotes > Bacteria > other Gammaproteobacteria > Acinetobacter)
Genes are placed on KEGG's reference pathway by orthology. The organism may not use every step.
Class: Metabolism > Amino acid metabolism

[Reactions]
- 5-Oxopentanoate <=> Glutarate. 5-Oxopentanoate + NAD+ + H2O <=> Glutarate + NADH + H+ (R02401, EC 1.2.1.20). Catalysed by succinate-semialdehyde dehydrogenase / glutarate-semialdehyde dehydrogenase: P795_1025, P795_10550, P795_8050.
- Glutarate => Glutaryl-CoA. Glutarate + Succinyl-CoA <=> Glutaryl-CoA + Succinate (R13035, EC 2.8.3.-). Catalysed by glutaryl-CoA transferase: P795_10475, P795_14110.
- Glutaryl-CoA => Crotonoyl-CoA. Glutaryl-CoA + Electron-transferring flavoprotein <=> Crotonoyl-CoA + Reduced electron-transferring flavoprotein + CO2 (R02488, EC 1.3.8.6). Catalysed by glutaryl-CoA dehydrogenase: P795_14125.
- Crotonoyl-CoA => (S)-3-Hydroxybutanoyl-CoA. (S)-3-Hydroxybutanoyl-CoA <=> Crotonoyl-CoA + H2O (R03026, EC 4.2.1.17). Catalysed by enoyl-CoA hydratase: P795_10430, P795_10680, P795_16620; 3-hydroxyacyl-CoA dehydrogenase / enoyl-CoA hydratase / 3-hydroxybutyryl-CoA epimerase: P795_2885; 3-hydroxyacyl-CoA dehydrogenase / enoyl-CoA hydratase / 3-hydroxybutyryl-CoA epimerase / enoyl-CoA isomerase: P795_15745.
- (S)-3-Hydroxybutanoyl-CoA <=> Acetoacetyl-CoA. (S)-3-Hydroxybutanoyl-CoA + NAD+ <=> Acetoacetyl-CoA + NADH + H+ (R01975, EC 1.1.1.35). Catalysed by 3-hydroxyacyl-CoA dehydrogenase / enoyl-CoA hydratase / 3-hydroxybutyryl-CoA epimerase: P795_2885; 3-hydroxyacyl-CoA dehydrogenase / enoyl-CoA hydratase / 3-hydroxybutyryl-CoA epimerase / enoyl-CoA isomerase: P795_15745.
- Acetoacetyl-CoA => Acetyl-CoA. 2 Acetyl-CoA <=> CoA + Acetoacetyl-CoA (R00238, EC 2.3.1.9). Catalysed by acetyl-CoA C-acetyltransferase: P795_2890, P795_2935, P795_6685, P795_8570.
- L-Lysine <=> D-Lysine (R00460, EC 5.1.1.10). Catalysed by amino-acid racemase: P795_5955.
- [Dihydrolipoyllysine-residue succinyltransferase] S-glutaryldihydrolipoyllysine => Glutaryl-CoA. Glutaryl-CoA + Enzyme N6-(dihydrolipoyl)lysine <=> CoA + [Dihydrolipoyllysine-residue succinyltransferase] S-glutaryldihydrolipoyllysine (R02571, EC 2.3.1.61). Catalysed by 2-oxoglutarate dehydrogenase E2 component (dihydrolipoamide succinyltransferase): P795_3615.
- Enzyme N6-(dihydrolipoyl)lysine => Enzyme N6-(lipoyl)lysine. Enzyme N6-(dihydrolipoyl)lysine + NAD+ <=> Enzyme N6-(lipoyl)lysine + NADH + H+ (R07618, EC 1.8.1.4). Catalysed by dihydrolipoyl dehydrogenase: P795_2475, P795_3620, P795_8715.
